138677.3 (emmamglass/Bacterial_Pathogens_GENRE_Database): genome-scale metabolic model of Chlamydia pneumoniae J138
File 138677.3.sbml in the GitHub repository emmamglass/Bacterial_Pathogens_GENRE_Database.

The model has 733 reactions, 787 metabolites and 346 genes. Metabolites by compartment: cytosol 742, extracellular 45.
The model file names no subsystems; reactions are grouped by the subsystem or pathway that their identifiers have in BiGG, VMH, KEGG or MetaCyc, so a group may be only a fragment of its pathway.

Subsystems (reactions, genes):
- Reactions with no subsystem: 123, 61
- Pyrimidine metabolism: 56, 39
- Purine metabolism: 52, 47
- Exchange and demand reactions: 46, 0
- Fatty acid biosynthesis: 41, 9
- Transport: 41, 0
- Porphyrin and chlorophyll metabolism: 22, 20
- Aminoacyl-tRNA biosynthesis: 21, 22
- Glycolysis / Gluconeogenesis: 18, 15
- Folate biosynthesis: 11, 4
- Lipopolysaccharide biosynthesis: 11, 12
- One carbon pool by folate: 10, 5
- Arginine and proline metabolism: 10, 6
- Ubiquinone and other terpenoid-quinone biosynthesis: 10, 6
- Terpenoid backbone biosynthesis: 10, 10
- Pentose phosphate pathway: 10, 11
- Riboflavin metabolism: 10, 7
- Cysteine and methionine metabolism: 10, 6
- Phenylalanine, tyrosine and tryptophan biosynthesis: 10, 8
- Citrate cycle (TCA cycle): 9, 11
- Amino sugar and nucleotide sugar metabolism: 9, 7
- Glycine, serine and threonine metabolism: 8, 8
- Lysine biosynthesis: 8, 8
- Valine, leucine and isoleucine degradation: 8, 3
- Glycerophospholipid metabolism: 8, 9
- Peptidoglycan biosynthesis: 6, 7
- Nicotinate and nicotinamide metabolism: 6, 4
- Selenocompound metabolism: 6, 11
- Fructose and mannose metabolism: 6, 7
- Biotin metabolism: 6, 6
- Phenylalanine metabolism: 6, 5
- Fatty acid elongation: 6, 1
- Starch and sucrose metabolism: 5, 5
- Toluene degradation: 5, 2
- Alanine, aspartate and glutamate metabolism: 5, 4
- Lipoic acid metabolism: 4, 3
- Glycerolipid metabolism: 4, 5
- Galactose metabolism: 4, 1
- Drug metabolism - other enzymes: 4, 6
- Chlorocyclohexane and chlorobenzene degradation: 4, 1
- Aminobenzoate degradation: 3, 4
- Methane metabolism: 3, 3
- Vitamin B6 metabolism: 3, 1
- Chloroalkane and chloroalkene degradation: 3, 1
- Sulfur metabolism: 3, 3
- Thiamine metabolism: 3, 2
- Monoterpenoid biosynthesis: 3, 1
- Pyruvate metabolism: 2, 2
- Lysine degradation: 2, 3
- Fatty Acid Degradation: 2, 3
- Phenylpropanoid biosynthesis: 2, 1
- D-Glutamine and D-glutamate metabolism: 2, 2
- Glutathione metabolism: 2, 2
- Pantothenate and CoA biosynthesis: 2, 2
- Tryptophan metabolism: 2, 2
- Carbon fixation in photosynthetic organisms: 2, 2
- archaetidylserine and archaetidylethanolamine biosynthesis: 2, 0
- Novobiocin biosynthesis: 2, 0
- phosphatidylcholine biosynthesis VI: 2, 0
- Sphingolipid metabolism: 1, 1
- Steroid hormone biosynthesis: 1, 1
- superpathway of cytosolic glycolysis (plants), pyruvate dehydrogenase and TCA cycle: 1, 4
- molybdenum cofactor biosynthesis: 1, 1
- pyruvate fermentation to acetate and lactate I: 1, 4
- Glyoxylate and dicarboxylate metabolism: 1, 2
- Penicillin and cephalosporin biosynthesis: 1, 1
- C5-Branched dibasic acid metabolism: 1, 2
- Ascorbate and aldarate metabolism: 1, 1
- Caprolactam degradation: 1, 1
- Biosynthesis of unsaturated fatty acids: 1, 1
- Kdo transfer to lipid IVA III (Chlamydia): 1, 1
- Valine, leucine and isoleucine biosynthesis: 1, 1
- Limonene and pinene degradation: 1, 1
- enterobacterial common antigen biosynthesis: 1, 1
- Zeatin biosynthesis: 1, 1
- glycerol degradation V: 1, 1
- Benzoate degradation: 1, 1
- superpathway of (Kdo)2-lipid A biosynthesis: 1, 1
- Biosynthesis of ansamycins: 1, 1
- Styrene degradation: 1, 1
- cyanate degradation: 1, 1
- Nitrogen metabolism: 1, 1
- L-methionine biosynthesis IV (archaea): 1, 0
- lovastatin biosynthesis: 1, 0
- Steroid biosynthesis: 1, 0
- holomycin biosynthesis: 1, 0
- bacteriochlorophyll a biosynthesis: 1, 0
- hydrogen sulfide biosynthesis I: 1, 0
- L-phenylalanine degradation III: 1, 0
- Inositol phosphate metabolism: 1, 0
- superpathway of coenzyme A biosynthesis III (mammals): 1, 0
- S-methyl-5-thio-alpha-D-ribose 1-phosphate degradation I: 1, 0
- nitrogen fixation I (ferredoxin): 1, 0
- L-tyrosine degradation III: 1, 0
- hydrogen production I: 1, 0
- biotin biosynthesis I: 1, 0
- superpathway of fatty acid biosynthesis II (plant): 1, 0
- iron reduction and absorption: 1, 0

Biomass reaction Biomass Reaction: 0.4 Protein biosynthesis + 0.15 RNA transcription + 0.05 DNA replication + 0.05 Lipid + 0.2 Cofactor Pool + 20 H2O + 20 ATP => Biomass + 20 ADP + 20 Phosphate